SRR9220241.asm1 (Gibbons-Lab/2021_microbiome_course_data): Energy Production and Conversion
Organism: an organism or community that the file does not name
3 reactions and 1 gene.
The model file names no subsystems; reactions are grouped by the subsystem or pathway that their identifiers have in BiGG, VMH, KEGG or MetaCyc, so a group may be only a fragment of its pathway.

- FADH2 + Menaquinone 7 → FAD + Menaquinol 7 in the cytosol. FADH2 dehydrogenase (menaquinone 7 as acceptor), no gene assigned.
- Glyceraldehyde 3-phosphate + NAD+ + Phosphate → 3-Phospho-D-glyceroyl phosphate + NADH + H+ in the cytosol. Glyceraldehyde-3-phosphate dehydrogenase, encoded by k141_9_108.
- ATP + D-Ribulose → ADP + D-Ribulose 5-phosphate + H+ in the cytosol. D-ribulokinase (reversible), no gene assigned.